Model Exported from COBRA Toolbox (chan-csu/Reinforcement_Learning_Modeling): Cysteine Metabolism
Organism: Escherichia coli str. K-12 substr. MG1655
13 reactions and 25 genes.

1. Alanyl aminopeptidase (cys-gly), EC 3.4.11.1, 3.4.11.2, 3.4.11.23
   Cys Gly + H2O => L-Cysteine + Glycine  (cytoplasm)
   Genes: pepD [b0237] or pepN [b0932] or pepA [b4260] or pepB [b2523]

2. Cysteine Desulfhydrase, EC 4.4.1.1, 4.4.1.28, 4.4.1.8
   L-Cysteine + H2O => Hydrogen sulfide + Ammonium + Pyruvate  (cytoplasm)
   Genes: tnaA [b3708] or metC [b3008]

3. Cysteine synthase, EC 2.5.1.47, 2.5.1.65
   O-Acetyl-L-serine + Hydrogen sulfide => Acetate + L-Cysteine + H+  (cytoplasm)
   Genes: cysK [b2414] or cysM [b2421]

4. D-cysteine desulfhydrase, EC 4.4.1.15
   D-Cysteine + H2O => Hydrogen sulfide + Ammonium + Pyruvate  (cytoplasm)
   Genes: dcyD [b1919]

5. L-cysteine sulfinic acid desulfurase, EC 4.1.1.12, 4.4.1.1
   3-Sulfino-L-alanine + 2 H+ => L-Alanine + Sulfur dioxide  (cytoplasm)
   Genes: csdA [b2810]

6. 3-mercaptopyruvate sulfurtransferase, EC 2.8.1.2
   Hydrogen cyanide + Mercaptopyruvate => H+ + Thiocyanate + Pyruvate  (cytoplasm)
   Genes: sseA [b2521]

7. Sulfate adenyltransferase, EC 2.7.7.4
   ATP + GTP + H2O + Sulfate => Adenosine 5'-phosphosulfate + GDP + Phosphate + Diphosphate  (cytoplasm)
   Genes: cysN [b2751] and cysD [b2752]

8. Adenylyl-sulfate kinase, EC 2.7.1.25
   Adenosine 5'-phosphosulfate + ATP => ADP + H+ + 3'-Phosphoadenylyl sulfate  (cytoplasm)
   Genes: cysC [b2750]

9. Phosphoadenylyl-sulfate reductase (thioredoxin), EC 1.8.4.8
   3'-Phosphoadenylyl sulfate + Reduced thioredoxin => 2 H+ + Adenosine 3',5'-bisphosphate + Oxidized thioredoxin + Sulfite  (cytoplasm)
   Genes: (cysH [b2762] and trxC [b2582]) or (cysH [b2762] and trxA [b3781])

10. 3',5'-bisphosphate nucleotidase, EC 3.1.3.7, 3.1.3.97
   H2O + Adenosine 3',5'-bisphosphate => AMP + Phosphate  (cytoplasm)
   Genes: cysQ [b4214]

11. Sulfite reductase (NADPH2), EC 1.8.1.2
   5 H+ + 3 NADPH + Sulfite => 3 H2O + Hydrogen sulfide + 3 NADP+  (cytoplasm)
   Genes: cysI [b2763] and cysJ [b2764]

12. Phosphoadenylyl-sulfate reductase (glutaredoxin), EC 1.8.4.8
   Glutaredoxin (reduced) + 3'-Phosphoadenylyl sulfate => Glutaredoxin (oxidized) + 2 H+ + Adenosine 3',5'-bisphosphate + Sulfite  (cytoplasm)
   Genes: (cysH [b2762] and grxA [b0849]) or (cysH [b2762] and grxB [b1064]) or (cysH [b2762] and grxD [b1654]) or (cysH [b2762] and grxC [b3610])

13. Serine O-acetyltransferase, EC 2.3.1.30
   Acetyl-CoA + L-Serine <=> O-Acetyl-L-serine + CoA  (cytoplasm)
   Genes: cysE [b3607]

Genes: cysC, pepD, pepN, pepA, pepB, cysQ, dcyD, tnaA, metC, cysK, cysM, csdA, sseA, cysH, trxC, trxA, grxA, grxB, grxD, grxC, cysN, cysD, cysE, cysI, cysJ